bin74.mdl (vicru93/Community-scale-metabolic-modelling-in-AD): Lysine degradation
Organism: an organism or community that the file does not name
3 reactions and 3 genes.
The model file names no subsystems; reactions are grouped by the subsystem or pathway that their identifiers have in BiGG, VMH, KEGG or MetaCyc, so a group may be only a fragment of its pathway.

1. glutarate-semialdehyde:NAD+ oxidoreductase, EC 1.2.1.20
   H2O + NAD + 5-Oxopentanoate -> NADH + 2 H+ + Glutarate  (cytosol)
   Genes: bin74.fa_assembly.RAST.CDS.976

2. L-Lysine 2,3-aminomutase, EC 5.4.3.2
   L-Lysine <-> L-beta-Lysine  (cytosol)
   Genes: bin74.fa_assembly.RAST.CDS.73_mRNA and bin74.fa_assembly.RAST.CDS.73

3. 6-Amino-2-oxohexanoate cyclation
   2-Oxo-6-aminocaproate -> H2O + H+ + delta1-Piperideine-2-carboxylate  (cytosol)

Genes: bin74.fa_assembly.RAST.CDS.976, bin74.fa_assembly.RAST.CDS.73_mRNA, bin74.fa_assembly.RAST.CDS.73